Limonene and pinene degradation in Eggerthella sp. CAG:368 (metagenomic species pangenome msp_1125)
Subsystem of Gut microbiome atlas model msp_1125, a genome-scale metabolic model of Eggerthella sp. CAG:368 (metagenomic species pangenome msp_1125). It holds 3 reactions.
The model file names no subsystems; reactions are grouped by the subsystem or pathway that their identifiers have in BiGG, VMH, KEGG or MetaCyc, so a group may be only a fragment of its pathway.

- H2O + NAD + Perillaldehyde → NADH + 2 H+ + Perillic acid in the cytosol. Aldehyde:NAD+ oxidoreductase (EC 1.2.1.3), no gene assigned.
- H2O + cis-2-Methyl-5-isopropylhexa-2,5-dienoyl-CoA ⇌ 3-Hydroxy-2,6-dimethyl-5-methylene-heptanoyl-CoA in the cytosol. cis-2-Methyl-5-isopropylhexa-2,5-dienoyl-CoA hydro-lyase (EC 4.2.1.17), no gene assigned.
- H2O + trans-2-Methyl-5-isopropylhexa-2,5-dienoyl-CoA ⇌ 3-Hydroxy-2,6-dimethyl-5-methylene-heptanoyl-CoA in the cytosol. trans-2-Methyl-5-isopropylhexa-2,5-dienoyl-CoA hydro-lyase (EC 4.2.1.17), no gene assigned.